Arginine biosynthesis - Pseudomonas sp. SXM-1
KEGG pathway pssx00220
Organism: Pseudomonas sp. SXM-1 (Prokaryotes > Bacteria > other Gammaproteobacteria > Pseudomonas)
Derived from the reference map by orthology, which does not show that the pathway is active here.
Only part of this genome's gene assignments is listed here.
Class: Metabolism > Amino acid metabolism

[Ornithine biosynthesis, glutamate => ornithine (module M00028, complete in this genome)]
1) L-Glutamate => N-Acetyl-L-glutamate. Acetyl-CoA + L-Glutamate <=> CoA + N-Acetyl-L-glutamate (R00259, EC 2.3.1.1). Catalysed by amino-acid N-acetyltransferase: argA (DCC84_32405).
2) N-Acetyl-L-glutamate => N-Acetyl-L-glutamate 5-phosphate. ATP + N-Acetyl-L-glutamate <=> ADP + N-Acetyl-L-glutamate 5-phosphate (R02649, EC 2.7.2.8). Catalysed by acetylglutamate kinase: argB (DCC84_33050).
3) N-Acetyl-L-glutamate 5-phosphate => N-Acetyl-L-glutamate 5-semialdehyde. Reaction R03443.
4) N-Acetyl-L-glutamate 5-semialdehyde => N-Acetylornithine. Reaction R02283.
5) N-Acetylornithine => L-Ornithine. N-Acetylornithine + H2O <=> Acetate + L-Ornithine (R00669, EC 3.5.1.16). Catalysed by acetylornithine deacetylase: argE (DCC84_14215), argE (DCC84_14900), argE (DCC84_32410).

[Further reactions]
* N-Acetyl-L-citrulline => L-Citrulline. N-Acetyl-L-citrulline + H2O <=> Acetate + L-Citrulline (R09107, EC 3.5.1.16). Catalysed by acetylornithine deacetylase: argE.
* L-Glutamine => Carbamoyl phosphate. 2 ATP + L-Glutamine + HCO3- + H2O <=> 2 ADP + Orthophosphate + L-Glutamate + Carbamoyl phosphate (R00575, EC 6.3.5.5). Catalysed by carbamoyl-phosphate synthase large subunit: carB (DCC84_04045).
* L-Glutamate <=> Ammonia. L-Glutamate + NADP+ + H2O <=> 2-Oxoglutarate + Ammonia + NADPH + H+ (R00248, EC 1.4.1.4). Catalysed by glutamate dehydrogenase (NADP+): DCC84_29515.
* L-Arginine <=> L-Citrulline. L-Arginine + H2O <=> L-Citrulline + Ammonia (R00552, EC 3.5.3.6). Catalysed by arginine deiminase: arcA (DCC84_26770).
* L-Glutamine => Ammonia. L-Glutamine + H2O <=> L-Glutamate + Ammonia (R00256, EC 3.5.1.2, 6.3.5.5). Catalysed by glutaminase: glsB (DCC84_14665); carbamoyl-phosphate synthase large subunit: carB.
* Urea-1-carboxylate => CO2. Urea-1-carboxylate + H2O <=> 2 CO2 + 2 Ammonia (R00005, EC 3.5.1.54). Catalysed by allophanate hydrolase: atzF (DCC84_18915).
* Urea => Ammonia + HCO3-. Urea + 2 H2O <=> HCO3- + 2 Ammonia (R13420, EC 3.5.1.5). Catalysed by urease subunit alpha: ureC (DCC84_03065); urease subunit gamma: ureA (DCC84_03085).
* 2-Oxoglutarate => L-Glutamate. L-Aspartate + 2-Oxoglutarate <=> Oxaloacetate + L-Glutamate (R00355, EC 2.6.1.1). Catalysed by aspartate aminotransferase: DCC84_24970.

[Modules complete in this genome]
* Ornithine biosynthesis, glutamate => ornithine (M00028)
